Nitrogen metabolism in Salinispora arenicola CNS-205
Subsystem of KBase model GCF_000018265.1, a genome-scale metabolic model of Salinispora arenicola CNS-205. It holds 5 reactions and 9 genes.
The model file names no subsystems; reactions are grouped by the subsystem or pathway that their identifiers have in BiGG, VMH, KEGG or MetaCyc, so a group may be only a fragment of its pathway.

reaction | equation | compartment | EC | gene rule | PMID
rxn00568_c0: ammonium-hydroxide:NADP+ oxidoreductase | 3 NADH + 5 H+ + Nitrite => 2 H2O + 3 NAD + NH3 | cytosol | 1.6.6.-, 1.7.1.15, 1.7.1.4 | SARE_RS20805 and SARE_RS20815 and SARE_RS20810 and SARE_RS20820 | -
rxn00102_c0: carbonate hydro-lyase (carbon-dioxide-forming) | H+ + H2CO3 <=> H2O + CO2 | cytosol | 4.2.1.1 | SARE_RS02635 and SARE_RS07955 | -
rxn03990_c0: nitric oxide, NAD(P)H2:oxygen oxidoreductase | NADH + 2 O2 + 2 NO <=> NAD + H+ + 2 Nitrate | cytosol | 1.14.12.17 | SARE_RS22200 and SARE_RS17390 and SARE_RS15330 | -
rxn03991_c0: nitric oxide, NADPH2:oxygen oxidoreductase | NADPH + 2 O2 + 2 NO <=> NADP + H+ + 2 Nitrate | cytosol | 1.14.12.17 | SARE_RS17390 and SARE_RS22200 and SARE_RS15330 | -
rxn00569_c0: Nitrite reductase (NAD(P)H) | 3 NADPH + 5 H+ + Nitrite => 2 H2O + 3 NADP + NH3 | cytosol | 1.7.1.4 | (SARE_RS20815 and SARE_RS20810) or SARE_RS20820 | -

Genes: SARE_RS20805, SARE_RS20815, SARE_RS20810, SARE_RS20820, SARE_RS02635, SARE_RS07955, SARE_RS22200, SARE_RS17390, SARE_RS15330